nodulatedPlant (diCenzo-Lab/011_2023_Soybean_FBA): Reactions with no subsystem (part 10 of 17)
Organism: an organism or community that the file does not name
2409 reactions and 8792 genes.

1377. Leave_R_ADENYL-KIN-RXN_p
   Leave_AMP + Leave_ATP -> 2 Leave_ADP  (compartment p)
   Genes: Leave_GN7V-66511 or Leave_GN7V-42186 or Leave_GN7V-42576 or Leave_GN7V-43034 or Leave_GN7V-43101 or Leave_GN7V-43222 or Leave_GN7V-45076 or Leave_GN7V-46322 or Leave_GN7V-46627 or Leave_GN7V-47378 or Leave_GN7V-47649 or Leave_GN7V-47889 or Leave_GN7V-56104 or Leave_GN7V-58443 or Leave_GN7V-58456 or Leave_GN7V-60018 or Leave_GN7V-62314 or Leave_GN7V-63430 or Leave_GN7V-63706 or Leave_GN7V-64152

1378. Leave_R_CDPKIN-RXN_p
   Leave_ATP + Leave_CDP <-> Leave_ADP + Leave_CTP  (compartment p)
   Genes: Leave_GN7V-52215 or Leave_GN7V-45814 or Leave_GN7V-63860 or Leave_GN7V-56959

1379. Leave_R_GDPKIN-RXN_p
   Leave_ATP + Leave_GDP <-> Leave_ADP + Leave_GTP  (compartment p)
   Genes: Leave_GN7V-52215 or Leave_GN7V-56959

1380. Leave_R_PEPDEPHOS-RXN_p
   Leave_ADP + Leave_PHOSPHO-ENOL-PYRUVATE + Leave_PROTON -> Leave_ATP + Leave_PYRUVATE  (compartment p)
   Genes: Leave_GN7V-61371 or Leave_GN7V-45782 or Leave_GN7V-57101 or Leave_GN7V-60279 or Leave_GN7V-62821 or Leave_GN7V-56812 or Leave_GN7V-44387 or Leave_GN7V-55915 or Leave_GN7V-61721 or Leave_GN7V-49766 or Leave_GN7V-59270 or Leave_GN7V-43480 or Leave_GN7V-49119 or Leave_GN7V-61073 or Leave_GN7V-53913 or Leave_GN7V-48333 or Leave_GN7V-42312 or Leave_GN7V-60240 or Leave_GN7V-54240 or Leave_GN7V-53932 or Leave_GN7V-44234 or Leave_GN7V-47703 or Leave_GN7V-59698 or Leave_GN7V-47290 or Leave_GN7V-62456 or Leave_GN7V-41536 or Leave_GN7V-53109 or Leave_GN7V-52693 or Leave_GN7V-46462 or Leave_GN7V-66392 or Leave_GN7V-66640

1381. Leave_R_2.7.1.148-RXN_p
   Leave_4-CYTIDINE-5-DIPHOSPHO-2-C + Leave_ATP -> Leave_2-PHOSPHO-4-CYTIDINE-5-DIPHOSPHO-2-C-MET + Leave_ADP + Leave_PROTON  (compartment p)
   Genes: Leave_GN7V-40941 or Leave_GN7V-52484 or Leave_GN7V-60062

1382. Leave_R_RXN0-302_p
   Leave_2-PHOSPHO-4-CYTIDINE-5-DIPHOSPHO-2-C-MET -> Leave_2C-METH-D-ERYTHRITOL-CYCLODIPHOSPHATE + Leave_CMP  (compartment p)
   Genes: Leave_GN7V-56529 or Leave_GN7V-57847

1383. Leave_R_RXN0-882_p
   Leave_2C-METH-D-ERYTHRITOL-CYCLODIPHOSPHATE + Leave_PROTON + 2 Leave_Reduced-ferredoxins -> Leave_HYDROXY-METHYL-BUTENYL-DIP + 2 Leave_Oxidized-ferredoxins + Leave_WATER  (compartment p)
   Genes: Leave_GN7V-46685 or Leave_GN7V-56149

1384. Leave_R_ISPH2-RXN-NADP_p
   Leave_HYDROXY-METHYL-BUTENYL-DIP + Leave_NADPH + Leave_PROTON -> Leave_DELTA3-ISOPENTENYL-PP + Leave_NADP + Leave_WATER  (compartment p)
   Genes: Leave_GN7V-51486 or Leave_GN7V-58447

1385. Leave_R_FARNESYLTRANSTRANSFERASE-RXN_p
   Leave_DELTA3-ISOPENTENYL-PP + Leave_FARNESYL-PP -> Leave_GERANYLGERANYL-PP + Leave_PPI  (compartment p)
   Genes: Leave_GN7V-62203 or Leave_GN7V-54341 or Leave_GN7V-49965 or Leave_GN7V-51775 or Leave_GN7V-53459 or Leave_GN7V-63605 or Leave_GN7V-50523 or Leave_GN7V-62846 or Leave_GN7V-61139 or Leave_GN7V-47377

1386. Leave_R_RXN-7658_p
   Leave_GERANYLGERANYL-PP + Leave_NADPH + Leave_PROTON -> Leave_CPD-7002 + Leave_NADP  (compartment p)

1387. Leave_R_RXN-7659_p
   Leave_CPD-7002 + Leave_NADPH + Leave_PROTON -> Leave_CPD-7003 + Leave_NADP  (compartment p)

1388. Leave_R_RXN-7660_p
   Leave_CPD-7003 + Leave_NADPH + Leave_PROTON -> Leave_NADP + Leave_PHYTYL-PYROPHOSPHATE  (compartment p)

1389. Leave_R_1.18.1.2-RXN_p
   Leave_NADP + Leave_PROTON + 2 Leave_Reduced-ferredoxins <-> Leave_NADPH + 2 Leave_Oxidized-ferredoxins  (compartment p)
   Genes: Leave_GN7V-54359 or Leave_GN7V-40932 or Leave_GN7V-58700 or Leave_GN7V-42256 or Leave_GN7V-51716 or Leave_GN7V-52078

1390. Leave_R_1.2.1.13-RXN_p
   Leave_DPG + Leave_NADPH + Leave_PROTON -> Leave_GAP + Leave_NADP + Leave_Pi  (compartment p)
   Genes: Leave_GN7V-46171 or Leave_GN7V-44444 or Leave_GN7V-54075 or Leave_GN7V-52636 or Leave_GN7V-53553 or Leave_GN7V-54695 or Leave_GN7V-57445 or Leave_GN7V-63274

1391. Leave_R_1TRANSKETO-RXN_p
   Leave_D-SEDOHEPTULOSE-7-P + Leave_GAP <-> Leave_RIBOSE-5P + Leave_XYLULOSE-5-PHOSPHATE  (compartment p)
   Genes: Leave_GN7V-52131 or Leave_GN7V-41794 or Leave_GN7V-57735 or Leave_GN7V-49313 or Leave_GN7V-54496

1392. Leave_R_PRPPSYN-RXN_p
   Leave_ATP + Leave_RIBOSE-5P -> Leave_AMP + Leave_PROTON + Leave_PRPP  (compartment p)
   Genes: Leave_GN7V-40519 or Leave_GN7V-40545 or Leave_GN7V-41199 or Leave_GN7V-42011 or Leave_GN7V-49448 or Leave_GN7V-52088 or Leave_GN7V-56598 or Leave_GN7V-61153

1393. Leave_R_2.3.1.180-RXN_p
   Leave_ACETYL-COA + Leave_MALONYL-ACP + Leave_PROTON -> Leave_Acetoacetyl-ACPs + Leave_CARBON-DIOXIDE + Leave_CO-A  (compartment p)
   Genes: Leave_GN7V-50614 or Leave_GN7V-56900 or Leave_GN7V-42109

1394. Leave_R_RXN-9514_p
   Leave_Acetoacetyl-ACPs + Leave_NADPH + Leave_PROTON -> Leave_Beta-3-hydroxybutyryl-ACPs + Leave_NADP  (compartment p)

1395. Leave_R_4.2.1.58-RXN_p
   Leave_Beta-3-hydroxybutyryl-ACPs -> Leave_Crotonyl-ACPs + Leave_WATER  (compartment p)
   Genes: Leave_GN7V-50499 or Leave_GN7V-53944 or Leave_GN7V-64691 or Leave_GN7V-66817 or Leave_GN7V-67236

1396. Leave_R_RXN-9657_p
   Leave_Crotonyl-ACPs + Leave_NADH + Leave_PROTON -> Leave_Butanoyl-ACPs + Leave_NAD  (compartment p)
   Genes: Leave_GN7V-46389 or Leave_GN7V-45053 or Leave_GN7V-40755 or Leave_GN7V-51787

1397. Leave_R_RXN-9516_p
   Leave_Butanoyl-ACPs + Leave_MALONYL-ACP + Leave_PROTON -> Leave_3-oxo-hexanoyl-ACPs + Leave_ACP + Leave_CARBON-DIOXIDE  (compartment p)
   Genes: Leave_GN7V-56671 or Leave_GN7V-63542 or Leave_GN7V-67204

1398. Leave_R_RXN-9518_p
   Leave_3-oxo-hexanoyl-ACPs + Leave_NADPH + Leave_PROTON -> Leave_NADP + Leave_R-3-hydroxyhexanoyl-ACPs  (compartment p)

1399. Leave_R_6PGLUCONDEHYDROG-RXN_p
   Leave_CPD-2961 + Leave_NADP -> Leave_CARBON-DIOXIDE + Leave_NADPH + Leave_RIBULOSE-5P  (compartment p)

1400. Leave_R_AIRCARBOXY-RXN_p
   Leave_5-PHOSPHORIBOSYL-5-AMINOIMIDAZOLE + Leave_CARBON-DIOXIDE -> Leave_PHOSPHORIBOSYL-CARBOXY-AMINOIMIDAZOLE + 2 Leave_PROTON  (compartment p)
   Genes: Leave_GN7V-44135 or Leave_GN7V-61615

1401. Leave_R_SAICARSYN-RXN_p
   Leave_ATP + Leave_L-ASPARTATE + Leave_PHOSPHORIBOSYL-CARBOXY-AMINOIMIDAZOLE -> Leave_ADP + Leave_P-RIBOSYL-4-SUCCCARB-AMINOIMIDAZOLE + Leave_PROTON + Leave_Pi  (compartment p)
   Genes: Leave_GN7V-43873 or Leave_GN7V-64051

1402. Leave_R_PHOSGLYPHOS-RXN_p
   Leave_ATP + Leave_G3P <-> Leave_ADP + Leave_DPG  (compartment p)
   Genes: Leave_GN7V-41144 or Leave_GN7V-48188 or Leave_GN7V-48876 or Leave_GN7V-51855 or Leave_GN7V-54103 or Leave_GN7V-62886

1403. Leave_R_Plastidial_ATP_Synthase_p
   3 Leave_ADP + 3 Leave_Pi + 14 Leave_Pumped-PROTON -> 3 Leave_ATP + 11 Leave_PROTON + 3 Leave_WATER  (compartment p)

1404. Leave_R_6PFRUCTPHOS-RXN_p
   Leave_ATP + Leave_FRUCTOSE-6P -> Leave_ADP + Leave_FRUCTOSE-16-DIPHOSPHATE + Leave_PROTON  (compartment p)
   Genes: Leave_GN7V-65207 or Leave_GN7V-65792 or Leave_GN7V-66059 or Leave_GN7V-66538 or Leave_GN7V-66593 or Leave_GN7V-66703 or Leave_GN7V-42242 or Leave_GN7V-44356 or Leave_GN7V-45920 or Leave_GN7V-46025 or Leave_GN7V-46497 or Leave_GN7V-46717 or Leave_GN7V-47824 or Leave_GN7V-48632 or Leave_GN7V-50393 or Leave_GN7V-52061 or Leave_GN7V-52451 or Leave_GN7V-52576 or Leave_GN7V-52637 or Leave_GN7V-55844 or Leave_GN7V-56956 or Leave_GN7V-58595 or Leave_GN7V-62507

1405. Leave_R_F16ALDOLASE-RXN_p
   Leave_FRUCTOSE-16-DIPHOSPHATE <-> Leave_DIHYDROXY-ACETONE-PHOSPHATE + Leave_GAP  (compartment p)
   Genes: Leave_GN7V-64230 or Leave_GN7V-58287 or Leave_GN7V-51992 or Leave_GN7V-61737 or Leave_GN7V-51502 or Leave_GN7V-56214 or Leave_GN7V-58257 or Leave_GN7V-50120 or Leave_GN7V-55582 or Leave_GN7V-48939 or Leave_GN7V-48629 or Leave_GN7V-52776 or Leave_GN7V-44396 or Leave_GN7V-52823 or Leave_GN7V-40724

1406. Leave_R_SEDOBISALDOL-RXN_p
   Leave_DIHYDROXY-ACETONE-PHOSPHATE + Leave_ERYTHROSE-4P -> Leave_D-SEDOHEPTULOSE-1-7-P2  (compartment p)

1407. Leave_R_SEDOHEPTULOSE-BISPHOSPHATASE-RXN_p
   Leave_D-SEDOHEPTULOSE-1-7-P2 + Leave_WATER -> Leave_D-SEDOHEPTULOSE-7-P + Leave_Pi  (compartment p)
   Genes: Leave_GN7V-66369 or Leave_GN7V-47853 or Leave_GN7V-51593

1408. Leave_R_TRANSALDOL-RXN_p
   Leave_D-SEDOHEPTULOSE-7-P + Leave_GAP <-> Leave_ERYTHROSE-4P + Leave_FRUCTOSE-6P  (compartment p)
   Genes: Leave_GN7V-52131 or Leave_GN7V-41794 or Leave_GN7V-66137 or Leave_GN7V-43275 or Leave_GN7V-44281 or Leave_GN7V-47685 or Leave_GN7V-48576 or Leave_GN7V-49673 or Leave_GN7V-53793 or Leave_GN7V-58562 or Leave_GN7V-59280 or Leave_GN7V-60743 or Leave_GN7V-63550 or Leave_GN7V-64056

1409. Leave_R_2TRANSKETO-RXN_p
   Leave_ERYTHROSE-4P + Leave_XYLULOSE-5-PHOSPHATE <-> Leave_FRUCTOSE-6P + Leave_GAP  (compartment p)

1410. Leave_R_PGLUCISOM-RXN_p
   Leave_GLC-6-P <-> Leave_FRUCTOSE-6P  (compartment p)
   Genes: Leave_GN7V-56508 or Leave_GN7V-49500 or Leave_GN7V-43227 or Leave_GN7V-59974 or Leave_GN7V-47550

1411. Leave_R_DXS-RXN_p
   Leave_GAP + Leave_PROTON + Leave_PYRUVATE -> Leave_CARBON-DIOXIDE + Leave_DEOXYXYLULOSE-5P  (compartment p)
   Genes: Leave_GN7V-41974 or Leave_GN7V-44070 or Leave_GN7V-48057 or Leave_GN7V-48821 or Leave_GN7V-49960 or Leave_GN7V-52983 or Leave_GN7V-53395 or Leave_GN7V-55079 or Leave_GN7V-55866 or Leave_GN7V-57751 or Leave_GN7V-60312 or Leave_GN7V-62289 or Leave_GN7V-63125

1412. Leave_R_RIBULOSE-BISPHOSPHATE-CARBOXYLASE-RXN_p
   Leave_CARBON-DIOXIDE + Leave_D-RIBULOSE-15-P2 + Leave_WATER -> 2 Leave_G3P + 2 Leave_PROTON  (compartment p)
   Genes: Leave_GN7V-41340 or Leave_GN7V-44498 or Leave_GN7V-45417 or Leave_GN7V-46152 or Leave_GN7V-46208 or Leave_GN7V-46977 or Leave_GN7V-49145 or Leave_GN7V-49914 or Leave_GN7V-52285 or Leave_GN7V-55537 or Leave_GN7V-56344 or Leave_GN7V-63349

1413. Leave_R_3PGAREARR-RXN_p
   Leave_2-PG <-> Leave_G3P  (compartment p)
   Genes: Leave_GN7V-41742 or Leave_GN7V-62483 or Leave_GN7V-45448

1414. Leave_R_PGLYCDEHYDROG-RXN_p
   Leave_G3P + Leave_NAD <-> Leave_3-P-HYDROXYPYRUVATE + Leave_NADH + Leave_PROTON  (compartment p)
   Genes: Leave_GN7V-44543 or Leave_GN7V-48681 or Leave_GN7V-56612 or Leave_GN7V-60466 or Leave_GN7V-63161

1415. Leave_R_PSERTRANSAM-RXN_p
   Leave_3-P-HYDROXYPYRUVATE + Leave_GLT -> Leave_2-KETOGLUTARATE + Leave_3-P-SERINE  (compartment p)
   Genes: Leave_GN7V-66217 or Leave_GN7V-40719 or Leave_GN7V-59955 or Leave_GN7V-62985

1416. Leave_R_ASPAMINOTRANS-RXN_p
   Leave_2-KETOGLUTARATE + Leave_L-ASPARTATE <-> Leave_GLT + Leave_OXALACETIC_ACID  (compartment p)
   Genes: Leave_GN7V-55492 or Leave_GN7V-63780 or Leave_GN7V-48344 or Leave_GN7V-50509 or Leave_GN7V-62172 or Leave_GN7V-48800 or Leave_GN7V-43846 or Leave_GN7V-49869 or Leave_GN7V-49377 or Leave_GN7V-47897 or Leave_GN7V-47759 or Leave_GN7V-47635 or Leave_GN7V-61625 or Leave_GN7V-50050 or Leave_GN7V-42854 or Leave_GN7V-64674

1417. Leave_R_ACETYLORNTRANSAM-RXN_p
   Leave_CPD-469 + Leave_GLT -> Leave_2-KETOGLUTARATE + Leave_N-ALPHA-ACETYLORNITHINE  (compartment p)
   Genes: Leave_GN7V-47035 or Leave_GN7V-53419

1418. Leave_R_BRANCHED-CHAINAMINOTRANSFERILEU-RXN_p
   Leave_2-KETOGLUTARATE + Leave_ILE <-> Leave_2-KETO-3-METHYL-VALERATE + Leave_GLT  (compartment p)
   Genes: Leave_GN7V-55135 or Leave_GN7V-61045

1419. Leave_R_BRANCHED-CHAINAMINOTRANSFERLEU-RXN_p
   Leave_2-KETOGLUTARATE + Leave_LEU <-> Leave_2K-4CH3-PENTANOATE + Leave_GLT  (compartment p)
   Genes: Leave_GN7V-58225 or Leave_GN7V-60402 or Leave_GN7V-44799 or Leave_GN7V-49177 or Leave_GN7V-55037 or Leave_GN7V-52377 or Leave_GN7V-50553 or Leave_GN7V-55183 or Leave_GN7V-60034 or Leave_GN7V-64082 or Leave_GN7V-42853 or Leave_GN7V-66781 or Leave_GN7V-55135 or Leave_GN7V-61045

1420. Leave_R_BRANCHED-CHAINAMINOTRANSFERVAL-RXN_p
   Leave_2-KETOGLUTARATE + Leave_VAL <-> Leave_2-KETO-ISOVALERATE + Leave_GLT  (compartment p)
   Genes: Leave_GN7V-55135 or Leave_GN7V-61045

1421. Leave_R_2-ISOPROPYLMALATESYN-RXN_p
   Leave_2-KETO-ISOVALERATE + Leave_ACETYL-COA + Leave_WATER -> Leave_3-CARBOXY-3-HYDROXY-ISOCAPROATE + Leave_CO-A + Leave_PROTON  (compartment p)
   Genes: Leave_GN7V-42024 or Leave_GN7V-51763 or Leave_GN7V-52762 or Leave_GN7V-54206 or Leave_GN7V-54743 or Leave_GN7V-60197 or Leave_GN7V-61463 or Leave_GN7V-63964

1422. Leave_R_3-ISOPROPYLMALISOM-RXN_p
   Leave_3-CARBOXY-3-HYDROXY-ISOCAPROATE -> Leave_CPD-9451 + Leave_WATER  (compartment p)
   Genes: Leave_GN7V-58396 or Leave_GN7V-49640 or Leave_GN7V-53960 or Leave_GN7V-42494 or Leave_GN7V-53723 or Leave_GN7V-56522 or Leave_GN7V-62270

1423. Leave_R_RXN-8991_p
   Leave_CPD-9451 + Leave_WATER -> Leave_2-D-THREO-HYDROXY-3-CARBOXY-ISOCAPROATE  (compartment p)
   Genes: Leave_GN7V-58396 or Leave_GN7V-49640 or Leave_GN7V-53960 or Leave_GN7V-42494 or Leave_GN7V-53723 or Leave_GN7V-56522 or Leave_GN7V-62270

1424. Leave_R_3-ISOPROPYLMALDEHYDROG-RXN_p
   Leave_2-D-THREO-HYDROXY-3-CARBOXY-ISOCAPROATE + Leave_NAD -> Leave_CPD-7100 + Leave_NADH + Leave_PROTON  (compartment p)
   Genes: Leave_GN7V-52900 or Leave_GN7V-53162 or Leave_GN7V-61498

1425. Leave_R_RXN-7800_p
   Leave_CPD-7100 + Leave_PROTON -> Leave_2K-4CH3-PENTANOATE + Leave_CARBON-DIOXIDE  (compartment p)

1426. Leave_R_RXN0-5224_p
   Leave_HCO3 + Leave_PROTON <-> Leave_CARBON-DIOXIDE + Leave_WATER  (compartment p)

1427. Leave_R_3.1.2.14-RXN_p
   Leave_Oleoyl-ACPs + Leave_WATER -> Leave_ACP + Leave_OLEATE-CPD + Leave_PROTON  (compartment p)
   Genes: Leave_GN7V-58550 or Leave_GN7V-63640 or Leave_GN7V-57616 or Leave_GN7V-60234 or Leave_GN7V-46107 or Leave_GN7V-62767 or Leave_GN7V-48299 or Leave_GN7V-48470 or Leave_GN7V-54418 or Leave_GN7V-59092 or Leave_GN7V-52771 or Leave_GN7V-40651

1428. Leave_R_MALONYL-COA-ACP-TRANSACYL-RXN_p
   Leave_ACP + Leave_MALONYL-COA -> Leave_CO-A + Leave_MALONYL-ACP  (compartment p)
   Genes: Leave_GN7V-66194 or Leave_GN7V-52895 or Leave_GN7V-62419

1429. Leave_R_ACETATE--COA-LIGASE-RXN_p
   Leave_ACET + Leave_ATP + Leave_CO-A -> Leave_ACETYL-COA + Leave_AMP + Leave_PPI  (compartment p)
   Genes: Leave_GN7V-64443 or Leave_GN7V-64134 or Leave_GN7V-62579 or Leave_GN7V-55356 or Leave_GN7V-54760 or Leave_GN7V-64601 or Leave_GN7V-66135 or Leave_GN7V-66698 or Leave_GN7V-45324 or Leave_GN7V-45906 or Leave_GN7V-48352 or Leave_GN7V-52612 or Leave_GN7V-53208 or Leave_GN7V-61052

1430. Leave_R_ACETYL-COA-CARBOXYLTRANSFER-RXN_p
   Leave_ACETYL-COA + Leave_ATP + Leave_HCO3 -> Leave_ADP + Leave_MALONYL-COA + Leave_PROTON + Leave_Pi  (compartment p)
   Genes: Leave_GN7V-45360 or Leave_GN7V-61331 or Leave_GN7V-48703 or Leave_GN7V-53174 or Leave_GN7V-42384 or Leave_GN7V-64177 or Leave_GN7V-63156 or Leave_GN7V-44892 or Leave_GN7V-62788 or Leave_GN7V-42756 or Leave_GN7V-54808 or Leave_GN7V-41209 or Leave_GN7V-58839 or Leave_GN7V-46696 or Leave_GN7V-64824 or Leave_GN7V-65108 or Leave_GN7V-66203 or Leave_GN7V-66686 or Leave_GN7V-66858 or Leave_GN7V-66982

1431. Leave_R_RXN-9632_p
   Leave_MALONYL-COA + Leave_PROTON + Leave_Palmitoyl-ACPs -> Leave_3-oxo-stearoyl-ACPs + Leave_CARBON-DIOXIDE + Leave_CO-A  (compartment p)

1432. Leave_R_RXN-9633_p
   Leave_3-oxo-stearoyl-ACPs + Leave_NADPH + Leave_PROTON -> Leave_NADP + Leave_R-3-hydroxystearoyl-ACPs  (compartment p)

1433. Leave_R_GLU6PDEHYDROG-RXN_p
   Leave_GLC-6-P + Leave_NADP -> Leave_D-6-P-GLUCONO-DELTA-LACTONE + Leave_NADPH + Leave_PROTON  (compartment p)
   Genes: Leave_GN7V-45131 or Leave_GN7V-46335 or Leave_GN7V-47220 or Leave_GN7V-49684 or Leave_GN7V-53637 or Leave_GN7V-55001 or Leave_GN7V-57152 or Leave_GN7V-60757 or Leave_GN7V-61008 or Leave_GN7V-63790

1434. Leave_R_6PGLUCONOLACT-RXN_p
   Leave_D-6-P-GLUCONO-DELTA-LACTONE + Leave_WATER -> Leave_CPD-2961 + Leave_PROTON  (compartment p)
   Genes: Leave_GN7V-43815 or Leave_GN7V-46258 or Leave_GN7V-53560 or Leave_GN7V-59532 or Leave_GN7V-60776 or Leave_GN7V-63712

1435. Leave_R_2.7.7.60-RXN_p
   Leave_2-C-METHYL-D-ERYTHRITOL-4-PHOSPHATE + Leave_CTP + Leave_PROTON -> Leave_4-CYTIDINE-5-DIPHOSPHO-2-C + Leave_PPI  (compartment p)
   Genes: Leave_GN7V-54067

1436. Leave_R_INORGPYROPHOSPHAT-RXN_p
   Leave_PPI + Leave_WATER -> Leave_PROTON + 2 Leave_Pi  (compartment p)
   Genes: Leave_GN7V-46444 or Leave_GN7V-49466 or Leave_GN7V-46090 or Leave_GN7V-64113 or Leave_GN7V-62885 or Leave_GN7V-45335 or Leave_GN7V-56475 or Leave_GN7V-59272 or Leave_GN7V-47792 or Leave_GN7V-47565 or Leave_GN7V-47076 or Leave_GN7V-53102 or Leave_GN7V-53619 or Leave_GN7V-65081 or Leave_GN7V-65632 or Leave_GN7V-66359 or Leave_GN7V-41666 or Leave_GN7V-42119 or Leave_GN7V-43763 or Leave_GN7V-45923 or Leave_GN7V-49114 or Leave_GN7V-49735 or Leave_GN7V-50412 or Leave_GN7V-51924 or Leave_GN7V-52041 or Leave_GN7V-52653 or Leave_GN7V-52861 or Leave_GN7V-54500 or Leave_GN7V-55259 or Leave_GN7V-55782 or Leave_GN7V-56148 or Leave_GN7V-56190 or Leave_GN7V-56434 or Leave_GN7V-58080 or Leave_GN7V-59401 or Leave_GN7V-59535 or Leave_GN7V-60217 or Leave_GN7V-60448 or Leave_GN7V-60665 or Leave_GN7V-61407 or Leave_GN7V-63272 or Leave_GN7V-64459

1437. Leave_R_ACETOLACTREDUCTOISOM-RXN_p
   Leave_2-ACETO-LACTATE + Leave_NADPH + Leave_PROTON -> Leave_CPD-13357 + Leave_NADP  (compartment p)
   Genes: Leave_GN7V-57181 or Leave_GN7V-50702 or Leave_GN7V-43829 or Leave_GN7V-61805 or Leave_GN7V-61743

1438. Leave_R_DIHYDROXYISOVALDEHYDRAT-RXN_p
   Leave_CPD-13357 -> Leave_2-KETO-ISOVALERATE + Leave_WATER  (compartment p)
   Genes: Leave_GN7V-56374

1439. Leave_R_ACETYLORNDEACET-RXN_p
   Leave_N-ALPHA-ACETYLORNITHINE + Leave_WATER -> Leave_ACET + Leave_L-ORNITHINE  (compartment p)
   Genes: Leave_GN7V-44110 or Leave_GN7V-49929

1440. Leave_R_ORNCARBAMTRANSFER-RXN_p
   Leave_CARBAMOYL-P + Leave_L-ORNITHINE <-> Leave_L-CITRULLINE + Leave_PROTON + Leave_Pi  (compartment p)
   Genes: Leave_GN7V-42679 or Leave_GN7V-41225 or Leave_GN7V-66191

1441. Leave_R_ACETOLACTSYN-RXN_p
   Leave_PROTON + 2 Leave_PYRUVATE -> Leave_2-ACETO-LACTATE + Leave_CARBON-DIOXIDE  (compartment p)
   Genes: Leave_GN7V-57156 or Leave_GN7V-55556 or Leave_GN7V-42859 or Leave_GN7V-57108 or Leave_GN7V-54781 or Leave_GN7V-48566 or Leave_GN7V-48544

1442. Leave_R_ACETOOHBUTREDUCTOISOM-RXN_p
   Leave_2-ACETO-2-HYDROXY-BUTYRATE + Leave_NADPH + Leave_PROTON -> Leave_1-KETO-2-METHYLVALERATE + Leave_NADP  (compartment p)

1443. Leave_R_DIHYDROXYMETVALDEHYDRAT-RXN_p
   Leave_1-KETO-2-METHYLVALERATE -> Leave_2-KETO-3-METHYL-VALERATE + Leave_WATER  (compartment p)

1444. Leave_R_Alpha-Linolenoyl-ACP-hydrolase_p
   Leave_Linolenoyl-ACPs + Leave_WATER -> Leave_ACP + Leave_LINOLENIC_ACID + Leave_PROTON  (compartment p)

1445. Leave_R_ACETOOHBUTSYN-RXN_p
   Leave_2-OXOBUTANOATE + Leave_PROTON + Leave_PYRUVATE -> Leave_2-ACETO-2-HYDROXY-BUTYRATE + Leave_CARBON-DIOXIDE  (compartment p)

1446. Leave_R_ASPARTATE-SEMIALDEHYDE-DEHYDROGENASE-RXN_p
   Leave_L-BETA-ASPARTYL-P + Leave_NADPH + Leave_PROTON -> Leave_L-ASPARTATE-SEMIALDEHYDE + Leave_NADP + Leave_Pi  (compartment p)
   Genes: Leave_GN7V-45187 or Leave_GN7V-50871

1447. Leave_R_DIHYDRODIPICSYN-RXN_p
   Leave_L-ASPARTATE-SEMIALDEHYDE + Leave_PYRUVATE -> Leave_2-3-DIHYDRODIPICOLINATE + Leave_PROTON + 2 Leave_WATER  (compartment p)
   Genes: Leave_GN7V-58264 or Leave_GN7V-47804 or Leave_GN7V-46484 or Leave_GM-DAPA

1448. Leave_R_DIHYDROPICRED-RXN-(NADP)_p
   Leave_2-3-DIHYDRODIPICOLINATE + Leave_NADPH + Leave_PROTON -> Leave_DELTA1-PIPERIDEINE-2-6-DICARBOXYLATE + Leave_NADP  (compartment p)
   Genes: Leave_GN7V-41862 or Leave_GN7V-56626

1449. Leave_R_RXN-7737_p
   Leave_2-KETOGLUTARATE + Leave_LL-DIAMINOPIMELATE <-> Leave_DELTA1-PIPERIDEINE-2-6-DICARBOXYLATE + Leave_GLT + Leave_PROTON + Leave_WATER  (compartment p)
   Genes: Leave_GN7V-42272 or Leave_GN7V-43216 or Leave_GN7V-50689 or Leave_GN7V-55420 or Leave_GN7V-58852 or Leave_GN7V-63965

1450. Leave_R_GLURS-RXN_p
   Leave_ATP + Leave_GLT-tRNAs + Leave_GLT + Leave_PROTON -> Leave_AMP + Leave_Charged-GLT-tRNAs + Leave_PPI  (compartment p)
   Genes: Leave_GN7V-66667 or Leave_GN7V-40866 or Leave_GN7V-41380 or Leave_GN7V-50443 or Leave_GN7V-52622 or Leave_GN7V-61448

1451. Leave_R_GLUTRNAREDUCT-RXN_p
   Leave_Charged-GLT-tRNAs + Leave_NADPH -> Leave_GLT-tRNAs + Leave_GLUTAMATE-1-SEMIALDEHYDE + Leave_NADP  (compartment p)
   Genes: Leave_GN7V-40534 or Leave_GN7V-45079 or Leave_GN7V-55107 or Leave_GN7V-58039 or Leave_GN7V-59690 or Leave_GN7V-60520

1452. Leave_R_GSAAMINOTRANS-RXN_p
   Leave_GLUTAMATE-1-SEMIALDEHYDE -> Leave_5-AMINO-LEVULINATE  (compartment p)
   Genes: Leave_GN7V-44257 or Leave_GN7V-46893 or Leave_GN7V-51824

1453. Leave_R_PORPHOBILSYNTH-RXN_p
   2 Leave_5-AMINO-LEVULINATE -> Leave_PORPHOBILINOGEN + Leave_PROTON + 2 Leave_WATER  (compartment p)
   Genes: Leave_GN7V-53430 or Leave_GN7V-59580

1454. Leave_R_OHMETHYLBILANESYN-RXN_p
   4 Leave_PORPHOBILINOGEN + Leave_WATER -> 4 Leave_AMMONIUM + Leave_HYDROXYMETHYLBILANE  (compartment p)
   Genes: Leave_GN7V-49117 or Leave_GN7V-51835 or Leave_GN7V-60738 or Leave_GN7V-61748

1455. Leave_R_GLUTAMINESYN-RXN_p
   Leave_AMMONIUM + Leave_ATP + Leave_GLT -> Leave_ADP + Leave_GLN + Leave_PROTON + Leave_Pi  (compartment p)
   Genes: Leave_GN7V-47920 or Leave_GN7V-50185 or Leave_GN7V-50283 or Leave_GN7V-53236 or Leave_GN7V-55666 or Leave_GN7V-56667 or Leave_GN7V-56833 or Leave_GN7V-56947 or Leave_GN7V-57534 or Leave_GN7V-60144 or Leave_GN7V-61211 or Leave_GN7V-61885 or Leave_GN7V-63540 or Leave_GN7V-63589

1456. Leave_R_CARBPSYN-RXN_p
   2 Leave_ATP + Leave_GLN + Leave_HCO3 + Leave_WATER -> 2 Leave_ADP + Leave_CARBAMOYL-P + Leave_GLT + 2 Leave_PROTON + Leave_Pi  (compartment p)
   Genes: Leave_GN7V-62829 or Leave_GN7V-62090 or Leave_GN7V-64537 or Leave_GN7V-65751 or Leave_GN7V-65991 or Leave_GN7V-43803 or Leave_GN7V-46118 or Leave_GN7V-48118 or Leave_GN7V-49924

1457. Leave_R_ASPCARBTRANS-RXN_p
   Leave_CARBAMOYL-P + Leave_L-ASPARTATE -> Leave_CARBAMYUL-L-ASPARTATE + Leave_PROTON + Leave_Pi  (compartment p)
   Genes: Leave_GN7V-41152 or Leave_GN7V-41719 or Leave_GN7V-48279 or Leave_GN7V-49752 or Leave_GN7V-57256

1458. Leave_R_DIHYDROOROT-RXN_p
   Leave_CARBAMYUL-L-ASPARTATE + Leave_PROTON -> Leave_DI-H-OROTATE + Leave_WATER  (compartment p)
   Genes: Leave_GN7V-40596 or Leave_GN7V-55078 or Leave_GN7V-59501

1459. Leave_R_CYSTATHIONINE-BETA-LYASE-RXN_p
   Leave_L-CYSTATHIONINE + Leave_WATER -> Leave_AMMONIUM + Leave_HOMO-CYS + Leave_PYRUVATE  (compartment p)
   Genes: Leave_GN7V-49351 or Leave_GN7V-43158 or Leave_GN7V-41494

1460. Leave_R_HOMOCYSMETB12-RXN_p
   Leave_5-METHYL-THF + Leave_HOMO-CYS -> Leave_MET + Leave_THF  (compartment p)

1461. Leave_R_GLYOHMETRANS-RXN_p
   Leave_SER + Leave_THF <-> Leave_GLY + Leave_METHYLENE-THF + Leave_WATER  (compartment p)
   Genes: Leave_GN7V-64595 or Leave_GN7V-65272 or Leave_GN7V-66551 or Leave_GN7V-41277 or Leave_GN7V-43993 or Leave_GN7V-46375 or Leave_GN7V-47833 or Leave_GN7V-48482 or Leave_GN7V-51431 or Leave_GN7V-52617 or Leave_GN7V-52972 or Leave_GN7V-54123 or Leave_GN7V-56574 or Leave_GN7V-59189 or Leave_GN7V-60271 or Leave_GN7V-61285 or Leave_GN7V-63027 or Leave_GN7V-63134 or Leave_GN7V-63905

1462. Leave_R_GLYRIBONUCSYN-RXN_p
   Leave_5-P-BETA-D-RIBOSYL-AMINE + Leave_ATP + Leave_GLY -> Leave_5-PHOSPHO-RIBOSYL-GLYCINEAMIDE + Leave_ADP + Leave_PROTON + Leave_Pi  (compartment p)
   Genes: Leave_GN7V-62561

1463. Leave_R_GART-RXN_p
   Leave_10-FORMYL-THF + Leave_5-PHOSPHO-RIBOSYL-GLYCINEAMIDE -> Leave_5-P-RIBOSYL-N-FORMYLGLYCINEAMIDE + Leave_PROTON + Leave_THF  (compartment p)
   Genes: Leave_GN7V-41026 or Leave_GN7V-60562

1464. Leave_R_FGAMSYN-RXN_p
   Leave_5-P-RIBOSYL-N-FORMYLGLYCINEAMIDE + Leave_ATP + Leave_GLN + Leave_WATER -> Leave_5-PHOSPHORIBOSYL-N-FORMYLGLYCINEAMIDINE + Leave_ADP + Leave_GLT + Leave_PROTON + Leave_Pi  (compartment p)
   Genes: Leave_GN7V-41482 or Leave_GN7V-62478

1465. Leave_R_AIRS-RXN_p
   Leave_5-PHOSPHORIBOSYL-N-FORMYLGLYCINEAMIDINE + Leave_ATP -> Leave_5-PHOSPHORIBOSYL-5-AMINOIMIDAZOLE + Leave_ADP + Leave_PROTON + Leave_Pi  (compartment p)
   Genes: Leave_GN7V-55901 or Leave_GN7V-58031

1466. Leave_R_CARBOXYCYCLOHEXADIENYL-DEHYDRATASE-RXN_p
   Leave_CPD-659 + Leave_PROTON -> Leave_CARBON-DIOXIDE + Leave_PHE + Leave_WATER  (compartment p)
   Genes: Leave_GN7V-58461 or Leave_GN7V-49901 or Leave_GN7V-55378 or Leave_GN7V-54728 or Leave_GN7V-52589 or Leave_GN7V-55523 or Leave_GN7V-55750 or Leave_GN7V-60648 or Leave_GN7V-65444 or Leave_GN7V-43360 or Leave_GN7V-45036

1467. Leave_R_DAHPSYN-RXN_p
   Leave_ERYTHROSE-4P + Leave_PHOSPHO-ENOL-PYRUVATE + Leave_WATER -> Leave_3-DEOXY-D-ARABINO-HEPTULOSONATE-7-P + Leave_Pi  (compartment p)
   Genes: Leave_GN7V-41038 or Leave_GN7V-48419 or Leave_GN7V-60346 or Leave_GN7V-63304

1468. Leave_R_3-DEHYDROQUINATE-SYNTHASE-RXN_p
   Leave_3-DEOXY-D-ARABINO-HEPTULOSONATE-7-P -> Leave_DEHYDROQUINATE + Leave_Pi  (compartment p)
   Genes: Leave_GN7V-40488 or Leave_GN7V-40498

1469. Leave_R_3-DEHYDROQUINATE-DEHYDRATASE-RXN_p
   Leave_DEHYDROQUINATE -> Leave_3-DEHYDRO-SHIKIMATE + Leave_WATER  (compartment p)
   Genes: Leave_GN7V-52609 or Leave_GN7V-58930 or Leave_GN7V-59393 or Leave_GN7V-63374 or Leave_GN7V-64219

1470. Leave_R_SHIKIMATE-5-DEHYDROGENASE-RXN_p
   Leave_3-DEHYDRO-SHIKIMATE + Leave_NADPH + Leave_PROTON -> Leave_NADP + Leave_SHIKIMATE  (compartment p)
   Genes: Leave_GN7V-58930 or Leave_GN7V-59393 or Leave_GN7V-52609 or Leave_GN7V-63374 or Leave_GN7V-64219

1471. Leave_R_MALIC-NADP-RXN_p
   Leave_MAL + Leave_NADP -> Leave_CARBON-DIOXIDE + Leave_NADPH + Leave_PYRUVATE  (compartment p)
   Genes: Leave_GN7V-66052 or Leave_GN7V-42245 or Leave_GN7V-44256 or Leave_GN7V-51054 or Leave_GN7V-52713 or Leave_GN7V-53121 or Leave_GN7V-54579 or Leave_GN7V-54855 or Leave_GN7V-56733 or Leave_GN7V-57208 or Leave_GN7V-57420 or Leave_GN7V-58296 or Leave_GN7V-62030 or Leave_GN7V-63610

1472. Leave_R_DXPREDISOM-RXN_p
   Leave_DEOXYXYLULOSE-5P + Leave_NADPH + Leave_PROTON -> Leave_2-C-METHYL-D-ERYTHRITOL-4-PHOSPHATE + Leave_NADP  (compartment p)
   Genes: Leave_GN7V-44070 or Leave_GN7V-52983 or Leave_GN7V-42877 or Leave_GN7V-56658 or Leave_GN7V-62735

1473. Leave_R_RXN-5682_p
   Leave_CPD-659 + Leave_NADP -> Leave_CARBON-DIOXIDE + Leave_NADPH + Leave_TYR  (compartment p)
   Genes: Leave_GN7V-41946 or Leave_GN7V-42156 or Leave_GN7V-45388 or Leave_GN7V-45390 or Leave_GN7V-46738 or Leave_GN7V-54515 or Leave_GN7V-55832 or Leave_GN7V-56715

1474. Leave_R_GLUTATHIONE-REDUCT-NADPH-RXN_p
   Leave_NADPH + Leave_OXIDIZED-GLUTATHIONE + Leave_PROTON -> 2 Leave_GLUTATHIONE + Leave_NADP  (compartment p)
   Genes: Leave_GN7V-65802 or Leave_GN7V-67290 or Leave_GN7V-43768 or Leave_GN7V-49552 or Leave_GN7V-51135 or Leave_GN7V-58185 or Leave_GN7V-60196

1475. Leave_R_1.8.4.9-RXN_p
   Leave_APS + 2 Leave_GLUTATHIONE -> Leave_AMP + Leave_OXIDIZED-GLUTATHIONE + 2 Leave_PROTON + Leave_SO3  (compartment p)

1476. Leave_R_DIAMINOPIMDECARB-RXN_p
   Leave_MESO-DIAMINOPIMELATE + Leave_PROTON -> Leave_CARBON-DIOXIDE + Leave_LYS  (compartment p)
   Genes: Leave_GN7V-48527 or Leave_GN7V-49007 or Leave_GN7V-52951 or Leave_GN7V-58859

1477. Leave_R_GAPOXNPHOSPHN-RXN_p
   Leave_GAP + Leave_NAD + Leave_Pi <-> Leave_DPG + Leave_NADH + Leave_PROTON  (compartment p)
   Genes: Leave_GN7V-46171 or Leave_GN7V-44444 or Leave_GN7V-54075 or Leave_GN7V-57445 or Leave_GN7V-53553 or Leave_GN7V-66521 or Leave_GN7V-45370 or Leave_GN7V-47655 or Leave_GN7V-49632 or Leave_GN7V-51082 or Leave_GN7V-51273 or Leave_GN7V-56340 or Leave_GN7V-58526 or Leave_GN7V-58711 or Leave_GN7V-59014 or Leave_GN7V-60975

1478. Leave_R_ISPH2-RXN-NAD_p
   Leave_HYDROXY-METHYL-BUTENYL-DIP + Leave_NADH + Leave_PROTON -> Leave_DELTA3-ISOPENTENYL-PP + Leave_NAD + Leave_WATER  (compartment p)
   Genes: Leave_GN7V-51486 or Leave_GN7V-58447

1479. Leave_R_FPPSYN-RXN_p
   Leave_DELTA3-ISOPENTENYL-PP + Leave_GERANYL-PP -> Leave_FARNESYL-PP + Leave_PPI  (compartment p)
   Genes: Leave_GN7V-42704 or Leave_GN7V-50648 or Leave_GN7V-56020 or Leave_GN7V-60540 or Leave_GN7V-60750

1480. Leave_R_OROPRIBTRANS-RXN_p
   Leave_OROTIDINE-5-PHOSPHATE + Leave_PPI <-> Leave_OROTATE + Leave_PRPP  (compartment p)
   Genes: Leave_GN7V-65730 or Leave_GN7V-47880 or Leave_GN7V-50831 or Leave_GN7V-51377 or Leave_GN7V-57705 or Leave_GN7V-59686

1481. Leave_R_PRPPAMIDOTRANS-RXN_p
   Leave_5-P-BETA-D-RIBOSYL-AMINE + Leave_GLT + Leave_PPI <-> Leave_GLN + Leave_PRPP + Leave_WATER  (compartment p)
   Genes: Leave_GN7V-43293 or Leave_GN7V-44216 or Leave_GN7V-44908 or Leave_GN7V-46779 or Leave_GN7V-62280

1482. Leave_R_GLUTAMATE-SYNTHASE-FERREDOXIN-RXN_p
   Leave_2-KETOGLUTARATE + Leave_GLN + 2 Leave_PROTON + 2 Leave_Reduced-ferredoxins -> 2 Leave_GLT + 2 Leave_Oxidized-ferredoxins  (compartment p)
   Genes: Leave_GN7V-61857 or Leave_GN7V-43205

1483. Leave_R_GLUTAMATE-N-ACETYLTRANSFERASE-RXN_p
   Leave_GLT + Leave_N-ALPHA-ACETYLORNITHINE -> Leave_ACETYL-GLU + Leave_L-ORNITHINE  (compartment p)
   Genes: Leave_GN7V-61709 or Leave_GN7V-55969 or Leave_GN7V-66797

1484. Leave_R_ACETYLGLUTKIN-RXN_p
   Leave_ACETYL-GLU + Leave_ATP -> Leave_ADP + Leave_N-ACETYL-GLUTAMYL-P  (compartment p)
   Genes: Leave_GN7V-44718 or Leave_GN7V-50905

1485. Leave_R_N-ACETYLGLUTPREDUCT-RXN_p
   Leave_N-ACETYL-GLUTAMYL-P + Leave_NADPH + Leave_PROTON -> Leave_CPD-469 + Leave_NADP + Leave_Pi  (compartment p)
   Genes: Leave_GN7V-64592 or Leave_GN7V-65611 or Leave_GN7V-51427 or Leave_GN7V-51493

1486. Leave_R_GLUTCYSLIG-RXN_p
   Leave_ATP + Leave_CYS + Leave_GLT -> Leave_ADP + Leave_L-GAMMA-GLUTAMYLCYSTEINE + Leave_PROTON + Leave_Pi  (compartment p)
   Genes: Leave_GN7V-42793 or Leave_GN7V-51445 or Leave_GN7V-54360 or Leave_GN7V-59722

1487. Leave_R_GLUC1PADENYLTRANS-RXN_p
   Leave_ATP + Leave_GLC-1-P + Leave_PROTON -> Leave_ADP-D-GLUCOSE + Leave_PPI  (compartment p)
   Genes: Leave_GN7V-65305 or Leave_GN7V-40667 or Leave_GN7V-44434 or Leave_GN7V-45833 or Leave_GN7V-46785 or Leave_GN7V-48401 or Leave_GN7V-49825 or Leave_GN7V-51522 or Leave_GN7V-53013 or Leave_GN7V-55310 or Leave_GN7V-57438 or Leave_GN7V-60045 or Leave_GN7V-60668 or Leave_GN7V-61327 or Leave_GN7V-63145

1488. Leave_R_GLYCOGENSYN-RXN_p
   Leave_ADP-D-GLUCOSE -> Leave_ADP + Leave_PROTON + Leave_STARCH  (compartment p)
   Genes: Leave_GN7V-66697 or Leave_GN7V-66740 or Leave_GN7V-41174 or Leave_GN7V-45067 or Leave_GN7V-46897 or Leave_GN7V-47214 or Leave_GN7V-50316 or Leave_GN7V-50317 or Leave_GN7V-53559 or Leave_GN7V-54013 or Leave_GN7V-54320 or Leave_GN7V-57498 or Leave_GN7V-59455 or Leave_GN7V-60828 or Leave_GN7V-64114

1489. Leave_R_GLYOXYLATE-REDUCTASE-NADP+-RXN_p
   Leave_GLYOX + Leave_NADPH + Leave_PROTON -> Leave_GLYCOLLATE + Leave_NADP  (compartment p)
   Genes: Leave_GN7V-64068 or Leave_GN7V-56462 or Leave_GN7V-64381 or Leave_GN7V-60593 or Leave_GN7V-42099 or Leave_GN7V-41339 or Leave_GN7V-60785 or Leave_GN7V-45870

1490. Leave_R_HOMOSERDEHYDROG-RXN-(NADP)_p
   Leave_L-ASPARTATE-SEMIALDEHYDE + Leave_NADPH + Leave_PROTON -> Leave_HOMO-SER + Leave_NADP  (compartment p)
   Genes: Leave_GN7V-44119 or Leave_GN7V-48979 or Leave_GN7V-44712 or Leave_GN7V-49052 or Leave_GN7V-64126

1491. Leave_R_HOMOSERKIN-RXN_p
   Leave_ATP + Leave_HOMO-SER -> Leave_ADP + Leave_O-PHOSPHO-L-HOMOSERINE + Leave_PROTON  (compartment p)
   Genes: Leave_GN7V-66533 or Leave_GN7V-62296

1492. Leave_R_CYSPH-RXN_p
   Leave_CYS + Leave_O-PHOSPHO-L-HOMOSERINE -> Leave_L-CYSTATHIONINE + Leave_Pi  (compartment p)
   Genes: Leave_GN7V-45768 or Leave_GN7V-53853 or Leave_GN7V-61827

1493. Leave_R_THRESYN-RXN_p
   Leave_O-PHOSPHO-L-HOMOSERINE + Leave_WATER -> Leave_Pi + Leave_THR  (compartment p)
   Genes: Leave_GN7V-43320 or Leave_GN7V-56345 or Leave_GN7V-61626

1494. Leave_R_THREDEHYD-RXN_p
   Leave_THR -> Leave_2-OXOBUTANOATE + Leave_AMMONIUM  (compartment p)
   Genes: Leave_GN7V-48749 or Leave_GN7V-54243

1495. Leave_R_IGPSYN-RXN_p
   Leave_CARBOXYPHENYLAMINO-DEOXYRIBULOSE-P + Leave_PROTON -> Leave_CARBON-DIOXIDE + Leave_INDOLE-3-GLYCEROL-P + Leave_WATER  (compartment p)
   Genes: Leave_GN7V-47453 or Leave_GN7V-63150

1496. Leave_R_RXN0-2381_p
   Leave_INDOLE-3-GLYCEROL-P -> Leave_GAP + Leave_INDOLE  (compartment p)
   Genes: Leave_GN7V-56753 or Leave_GN7V-56577 or Leave_GN7V-63395 or Leave_GN7V-49636 or Leave_GN7V-59000 or Leave_GN7V-50066 or Leave_GN7V-43081 or Leave_GN7V-53307

1497. Leave_R_TRIOSEPISOMERIZATION-RXN_p
   Leave_GAP <-> Leave_DIHYDROXY-ACETONE-PHOSPHATE  (compartment p)
   Genes: Leave_GN7V-41195 or Leave_GN7V-43566 or Leave_GN7V-43698 or Leave_GN7V-44268 or Leave_GN7V-44948 or Leave_GN7V-49009

1498. Leave_R_RXN0-2382_p
   Leave_INDOLE + Leave_SER -> Leave_TRP + Leave_WATER  (compartment p)
   Genes: Leave_GN7V-56753 or Leave_GN7V-56577 or Leave_GN7V-63395 or Leave_GN7V-49636 or Leave_GN7V-59000 or Leave_GN7V-53307 or Leave_GN7V-43081 or Leave_GN7V-50066

1499. Leave_R_F16BDEPHOS-RXN_p
   Leave_FRUCTOSE-16-DIPHOSPHATE + Leave_WATER -> Leave_FRUCTOSE-6P + Leave_Pi  (compartment p)
   Genes: Leave_GN7V-43841 or Leave_GN7V-49780 or Leave_GN7V-49814 or Leave_GN7V-52888 or Leave_GN7V-54730 or Leave_GN7V-62771 or Leave_GN7V-62893 or Leave_GN7V-63361 or Leave_GN7V-63932

1500. Leave_R_GPH-RXN_p
   Leave_CPD-67 + Leave_WATER -> Leave_GLYCOLLATE + Leave_Pi  (compartment p)
   Genes: Leave_GN7V-45010 or Leave_GN7V-49911 or Leave_GN7V-56969 or Leave_GN7V-61787

1501. Leave_R_HISTIDPHOS-RXN_p
   Leave_L-HISTIDINOL-P + Leave_WATER -> Leave_HISTIDINOL + Leave_Pi  (compartment p)
   Genes: Leave_GN7V-62723 or Leave_GN7V-41122

1502. Leave_R_RXN-8001_p
   Leave_HISTIDINOL + 2 Leave_NAD + Leave_WATER -> Leave_HIS + 2 Leave_NADH + 3 Leave_PROTON  (compartment p)
   Genes: Leave_GN7V-64973 or Leave_GN7V-42392 or Leave_GN7V-55818 or Leave_GN7V-61942

1503. Leave_R_MALATE-DEH-RXN_p
   Leave_MAL + Leave_NAD <-> Leave_NADH + Leave_OXALACETIC_ACID + Leave_PROTON  (compartment p)
   Genes: Leave_GN7V-64411 or Leave_GN7V-63744 or Leave_GN7V-62670 or Leave_GN7V-61234 or Leave_GN7V-60222 or Leave_GN7V-58493 or Leave_GN7V-55246 or Leave_GN7V-52413 or Leave_GN7V-51674 or Leave_GN7V-43584 or Leave_GN7V-43515 or Leave_GN7V-41749 or Leave_GN7V-41749 or Leave_GN7V-43515 or Leave_GN7V-43584 or Leave_GN7V-51674 or Leave_GN7V-52413 or Leave_GN7V-55246 or Leave_GN7V-58493 or Leave_GN7V-60222 or Leave_GN7V-61234 or Leave_GN7V-62670 or Leave_GN7V-63744 or Leave_GN7V-64411

1504. Leave_R_PYRROLINECARBREDUCT-RXN-NAD_p
   Leave_L-DELTA1-PYRROLINE_5-CARBOXYLATE + Leave_NADH + 2 Leave_PROTON -> Leave_NAD + Leave_PRO  (compartment p)
   Genes: Leave_GN7V-47126 or Leave_GN7V-56268

1505. Leave_R_1.2.1.2-RXN_p
   Leave_FORMATE + Leave_NAD -> Leave_CARBON-DIOXIDE + Leave_NADH  (compartment p)
   Genes: Leave_GN7V-41395 or Leave_GN7V-41522 or Leave_GN7V-58060

1506. Leave_R_RXN-7678-NAD_p
   Leave_CHLOROPHYLL-B + Leave_NADH -> Leave_CPD-7016 + Leave_NAD  (compartment p)
   Genes: Leave_GN7V-45673 or Leave_GN7V-60497 or Leave_GN7V-62505

1507. Leave_R_RXN-7679_p
   Leave_CPD-7016 + 2 Leave_PROTON + 2 Leave_Reduced-ferredoxins -> Leave_CHLOROPHYLL-A + 2 Leave_Oxidized-ferredoxins + Leave_WATER  (compartment p)
   Genes: Leave_GN7V-66328 or Leave_GN7V-66789

1508. Leave_R_RXN1F-66_p
   Leave_CHLOROPHYLLIDE-A + Leave_PHYTYL-PYROPHOSPHATE + Leave_PROTON <-> Leave_CHLOROPHYLL-A + Leave_PPI  (compartment p)
   Genes: Leave_GN7V-57877 or Leave_GN7V-45463 or Leave_GN7V-44557 or Leave_GN7V-48103

1509. Leave_R_RXN490-3650_p
   Leave_Oxidized-ferredoxins + Leave_Photon + Leave_Plastocyanin-Reduced -> Leave_Oxidized-Plastocyanins + Leave_Reduced-ferredoxins  (compartment p)
   Genes: Leave_GN7V-64816 or Leave_GN7V-64885 or Leave_GN7V-64889 or Leave_GN7V-65223 or Leave_GN7V-65304 or Leave_GN7V-65416 or Leave_GN7V-65470 or Leave_GN7V-65473 or Leave_GN7V-65532 or Leave_GN7V-66552 or Leave_GN7V-66596 or Leave_GN7V-66956 or Leave_GN7V-67220 or Leave_GN7V-42304 or Leave_GN7V-44692 or Leave_GN7V-49984 or Leave_GN7V-52725 or Leave_GN7V-53595 or Leave_GN7V-55072 or Leave_GN7V-55275 or Leave_GN7V-60878 or Leave_GN7V-62209

1510. Leave_R_PLASTOQUINOL--PLASTOCYANIN-REDUCTASE-RXN_p
   2 Leave_Oxidized-Plastocyanins + Leave_PLASTOQUINOL-1 + 2 Leave_PROTON -> Leave_PLASTOQUINONE + 2 Leave_Plastocyanin-Reduced + 4 Leave_Pumped-PROTON  (compartment p)
   Genes: Leave_GN7V-65891 or Leave_GN7V-42326 or Leave_GN7V-42645

1511. Leave_R_NADPH_Dehydrogenase_p
   Leave_PLASTOQUINONE + 6 Leave_PROTON + 2 Leave_Reduced-ferredoxins -> 2 Leave_Oxidized-ferredoxins + Leave_PLASTOQUINOL-1 + 4 Leave_Pumped-PROTON  (compartment p)

1512. Leave_R_PSII-RXN_p
   2 Leave_PLASTOQUINONE + 4 Leave_Photon + 2 Leave_WATER -> Leave_OXYGEN-MOLECULE + 2 Leave_PLASTOQUINOL-1  (compartment p)
   Genes: Leave_GN7V-64530 or Leave_GN7V-64663 or Leave_GN7V-64763 or Leave_GN7V-64770 or Leave_GN7V-64821 or Leave_GN7V-65222 or Leave_GN7V-65321 or Leave_GN7V-65447 or Leave_GN7V-65474 or Leave_GN7V-65535 or Leave_GN7V-65577 or Leave_GN7V-65621 or Leave_GN7V-65650 or Leave_GN7V-65834 or Leave_GN7V-67030 or Leave_GN7V-67033 or Leave_GN7V-67120 or Leave_GN7V-67225 or Leave_GN7V-67272 or Leave_GN7V-41723 or Leave_GN7V-44541 or Leave_GN7V-46422 or Leave_GN7V-50754 or Leave_GN7V-51367 or Leave_GN7V-54818 or Leave_GN7V-63928

1513. Leave_R_Linolenoyl-ACP-desaturase_p
   Leave_Linoleoyl-ACPs + Leave_OXYGEN-MOLECULE + 2 Leave_PROTON + 2 Leave_Reduced-ferredoxins -> Leave_Linolenoyl-ACPs + 2 Leave_Oxidized-ferredoxins + 2 Leave_WATER  (compartment p)

1514. Leave_R_Linoleoyl-ACP-hydrolase_p
   Leave_Linoleoyl-ACPs + Leave_WATER -> Leave_ACP + Leave_LINOLEIC_ACID + Leave_PROTON  (compartment p)

1515. Leave_R_L-ASCORBATE-PEROXIDASE-RXN_p
   Leave_ASCORBATE + Leave_HYDROGEN-PEROXIDE + Leave_PROTON -> Leave_L-DEHYDRO-ASCORBATE + 2 Leave_WATER  (compartment p)
   Genes: Leave_GN7V-59729 or Leave_GN7V-41364

1516. Leave_R_1.8.5.1-RXN_p
   2 Leave_GLUTATHIONE + Leave_L-DEHYDRO-ASCORBATE -> Leave_ASCORBATE + Leave_OXIDIZED-GLUTATHIONE + Leave_PROTON  (compartment p)
   Genes: Leave_GN7V-48942 or Leave_GN7V-52337 or Leave_GN7V-63623 or Leave_GN7V-64803 or Leave_GN7V-65178 or Leave_GN7V-65483 or Leave_GN7V-65850 or Leave_GN7V-65899 or Leave_GN7V-66048 or Leave_GN7V-66098 or Leave_GN7V-66117 or Leave_GN7V-66372 or Leave_GN7V-66404 or Leave_GN7V-66953 or Leave_GN7V-67173 or Leave_GN7V-63573